Generated from BioCyc Pathway/Genome Database (SystemsBioinformatics/pub-data): glutaryl-CoA degradation
Organism: Pseudomonas putida KT2440
5 reactions and 9 genes.

1. Acetyl-CoA:acetyl-CoA C-acetyltransferase (ACETYL-COA-ACETYLTRANSFER-RXN), EC 2.3.1.9
   2 acetyl-CoA <=> acetoacetyl-CoA + CoA  (CCO-CYTOSOL)
   Genes: (PP_2215) or (PP_3754) or (PP_4636)
   Note: BIOCYC: ACETYL-COA-ACETYLTRANSFER-RXN

2. (S)-3-Hydroxybutanoyl-CoA:NAD+ oxidoreductase (RXN-11662), EC 1.1.1.35
   (S)-3-hydroxybutanoyl-CoA + NAD+ <=> acetoacetyl-CoA + NADH + H+  (CCO-CYTOSOL)
   Genes: (PP_3282) or (PP_2214) or (PP_2136)
   Note: BIOCYC: RXN-11662

3. glutaryl-CoA dehydrogenase (GLUTARYL-COA-DEHYDROG-RXN)
   glutaryl-CoA + an oxidized electron-transfer flavoprotein + H+ <=> (E)-glutaconyl-CoA + a reduced electron-transfer flavoprotein  (CCO-CYTOSOL)
   Genes: PP_0158
   Note: BIOCYC: GLUTARYL-COA-DEHYDROG-RXN

4. Glutaconyl-1-CoA carboxy-lyase (GLUTACONYL-COA-DECARBOXYLASE-RXN), EC 4.1.1.70
   (E)-glutaconyl-CoA + H+ <=> crotonyl-CoA + CO2  (CCO-CYTOSOL)
   Genes: PP_0158
   Note: BIOCYC: GLUTACONYL-COA-DECARBOXYLASE-RXN

5. (S)-3-Hydroxybutanoyl-CoA hydro-lyase (RXN-11667), EC 4.2.1.150
   crotonyl-CoA + H2O => (S)-3-hydroxybutanoyl-CoA  (CCO-CYTOSOL)
   Genes: (PP_3284) or (PP_2217) or (PP_2136)
   Note: BIOCYC: RXN-11667